One subsystem of Lactobacillus plantarum strain RI-048 (Tjmoutinho/Lactobacillus), a genome-scale metabolic model of Lactiplantibacillus plantarum: 9 reactions and 11 genes.
The model file names no subsystems; reactions are grouped by the subsystem or pathway that their identifiers have in BiGG, VMH, KEGG or MetaCyc, so a group may be only a fragment of its pathway.

1. Xylitol:NAD+ 2-oxidoreductase (D-xylulose-forming), EC 1.1.1.9
   NAD + Xylitol <-> NADH + H+ + D-Lyxulose  (cytosol)
   Genes: 1590_._358_._peg_._1302

2. D-xylose aldose-ketose-isomerase, EC 5.3.1.5
   Xylose <-> D-Lyxulose  (cytosol)
   Genes: 1590_._358_._peg_._624

3. ATP:D-ribulose 5-phosphotransferase, EC 2.7.1.16, 2.7.1.47
   ATP + D-Ribulose <-> ADP + H+ + D-Ribulose5-phosphate  (cytosol)
   Genes: 1590_._358_._peg_._2090

4. UTP:alpha-D-glucose-1-phosphate uridylyltransferase, EC 2.7.7.9
   UTP + Glucose-1-phosphate <-> PPi + UDP-glucose  (cytosol)
   Genes: 1590_._358_._peg_._1708

5. 2-Dehydro-3-deoxy-D-gluconate:NAD+ 5-oxidoreductase, EC 1.1.1.125, 1.1.1.127
   NAD + 2-keto-3-deoxygluconate <-> NADH + H+ + 2,5-Diketo-3-deoxy-D-gluconate  (cytosol)
   Genes: 1590_._358_._peg_._2594 or 1590_._358_._peg_._2594

6. L-ribulose-5-phosphate 3-epimerase, EC 5.-.-.-, 5.1.3.1, 5.1.3.22
   L-ribulose-5-phosphate <-> L-Xylulose 5-phosphate  (cytosol)
   Genes: 1590_._358_._peg_._233 or 1590_._358_._peg_._2606

7. L-Arabitol:NADP+ 1-oxidoreductase, EC 1.1.1.21
   NADP + L-Lyxitol <-> NADPH + H+ + L-Arabinose  (cytosol)
   Genes: 1590_._358_._peg_._482 or 1590_._358_._peg_._582

8. L-Arabinose aldose-ketose-isomerase, EC 5.3.1.4
   L-Arabinose <-> L-Ribulose  (cytosol)
   Genes: 1590_._358_._peg_._450

9. L-xylulose 1-phosphate glycolaldehyde-lyase (glycerone-phosphate-forming), EC 4.1.2.19
   L-Xylulose 1-phosphate <-> Glycerone-phosphate + Glycolaldehyde  (cytosol)
   Genes: 1590_._358_._peg_._3203

Subsystem: Pentose and glucuronate interconversions